A KEGG organism pathway
Organism: Acidiferrobacter sp. SPIII_3 (Prokaryotes > Bacteria > other Gammaproteobacteria > Acidiferrobacter) (part 1 of 2)
Projected from a reference pathway through KEGG orthologs, so not all of it need apply to this organism.

[Reaction sequence 1]
(1) L-Glutamate => L-Glutamyl-tRNA(Glu). tRNA(Glu) + L-Glutamate + ATP <=> L-Glutamyl-tRNA(Glu) + Diphosphate + AMP (R05578, EC 6.1.1.17, 6.1.1.24). Catalysed by glutamyl-tRNA synthetase: C4901_07650; nondiscriminating glutamyl-tRNA synthetase: gltX (C4901_12755).
(2) L-Glutamyl-tRNA(Glu) => (S)-4-Amino-5-oxopentanoate. L-Glutamyl-tRNA(Glu) + NADPH + H+ <=> (S)-4-Amino-5-oxopentanoate + tRNA(Glu) + NADP+ (R04109, EC 1.2.1.70). Catalysed by glutamyl-tRNA reductase: C4901_02390.
(3) (S)-4-Amino-5-oxopentanoate => 5-Aminolevulinate. 5-Aminolevulinate <=> (S)-4-Amino-5-oxopentanoate (R02272, EC 5.4.3.8). Catalysed by glutamate-1-semialdehyde 2,1-aminomutase: hemL (C4901_00680).
(4) 5-Aminolevulinate => Porphobilinogen. 2 5-Aminolevulinate <=> Porphobilinogen + 2 H2O (R00036, EC 4.2.1.24). Catalysed by porphobilinogen synthase: C4901_01020.
(5) Porphobilinogen => Hydroxymethylbilane. 4 Porphobilinogen + H2O <=> Hydroxymethylbilane + 4 Ammonia (R00084, EC 2.5.1.61). Catalysed by hydroxymethylbilane synthase: C4901_02170.
(6) Hydroxymethylbilane => Uroporphyrinogen III. Hydroxymethylbilane <=> Uroporphyrinogen III + H2O (R03165, EC 4.2.1.75). Catalysed by uroporphyrinogen-III synthase: C4901_02165.
(7) Uroporphyrinogen III => Coproporphyrinogen III. Uroporphyrinogen III <=> Coproporphyrinogen III + 4 CO2 (R03197, EC 4.1.1.37). Catalysed by uroporphyrinogen decarboxylase: C4901_16270.
(8) Coproporphyrinogen III => Protoporphyrinogen IX. Coproporphyrinogen III + Oxygen <=> Protoporphyrinogen IX + 2 CO2 + 2 H2O (R03220, EC 1.3.3.3). Catalysed by coproporphyrinogen III oxidase: C4901_00495. Alternatively: Coproporphyrinogen III + 2 S-Adenosyl-L-methionine <=> Protoporphyrinogen IX + 2 CO2 + 2 L-Methionine + 2 5'-Deoxyadenosine (R06895, EC 1.3.98.3). Catalysed by oxygen-independent coproporphyrinogen III oxidase: hemN (C4901_01335).
(9) Protoporphyrinogen IX => Protoporphyrin. Protoporphyrinogen IX + 3 Acceptor <=> Protoporphyrin + 3 Reduced acceptor (R12605, EC 1.3.99.-). Catalysed by protoporphyrinogen IX oxidase: C4901_16115.
(10) Protoporphyrin => Heme. Protoporphyrin + Fe2+ <=> Heme + 2 H+ (R00310, EC 4.98.1.1). Catalysed by protoporphyrin/coproporphyrin ferrochelatase: hemH (C4901_00665).

[Reaction sequence 2]
(1) Malonyl-[acyl-carrier protein] => Malonyl-[acp] methyl ester. S-Adenosyl-L-methionine + Malonyl-[acyl-carrier protein] <=> S-Adenosyl-L-homocysteine + Malonyl-[acp] methyl ester (R09543, EC 2.1.1.197). Catalysed by malonyl-CoA O-methyltransferase: bioC (C4901_01815).
(2) Malonyl-[acp] methyl ester => 3-Ketoglutaryl-[acp] methyl ester. Malonyl-[acp] methyl ester + Malonyl-[acyl-carrier protein] <=> 3-Ketoglutaryl-[acp] methyl ester + CO2 + Acyl-carrier protein (R10115, EC 2.3.1.179, 2.3.1.41). Catalysed by 3-oxoacyl-[acyl-carrier-protein] synthase I: C4901_07755; 3-oxoacyl-[acyl-carrier-protein] synthase II: fabF (C4901_08845).
(3) 3-Ketoglutaryl-[acp] methyl ester => 3-Hydroxyglutaryl-[acp] methyl ester. 3-Ketoglutaryl-[acp] methyl ester + NADPH + H+ <=> 3-Hydroxyglutaryl-[acp] methyl ester + NADP+ (R10116, EC 1.1.1.100). Catalysed by 3-oxoacyl-[acyl-carrier protein] reductase: C4901_00600, fabG (C4901_08835).
(4) 3-Hydroxyglutaryl-[acp] methyl ester => Enoylglutaryl-[acp] methyl ester. 3-Hydroxyglutaryl-[acp] methyl ester <=> Enoylglutaryl-[acp] methyl ester + H2O (R10117, EC 4.2.1.59). Catalysed by 3-hydroxyacyl-[acyl-carrier-protein] dehydratase: fabZ (C4901_10385).
(5) Enoylglutaryl-[acp] methyl ester => Glutaryl-[acp] methyl ester. Enoylglutaryl-[acp] methyl ester + NADPH + H+ <=> Glutaryl-[acp] methyl ester + NADP+ (R10118, EC 1.3.1.10). Catalysed by enoyl-[acyl-carrier protein] reductase I: C4901_05820.
(6) Glutaryl-[acp] methyl ester => 3-Ketopimeloyl-[acp] methyl ester. Glutaryl-[acp] methyl ester + Malonyl-[acyl-carrier protein] <=> 3-Ketopimeloyl-[acp] methyl ester + CO2 + Acyl-carrier protein (R10119, EC 2.3.1.179, 2.3.1.41). Catalysed by 3-oxoacyl-[acyl-carrier-protein] synthase I: C4901_07755; 3-oxoacyl-[acyl-carrier-protein] synthase II: fabF.
(7) 3-Ketopimeloyl-[acp] methyl ester => 3-Hydroxypimeloyl-[acp] methyl ester. 3-Ketopimeloyl-[acp] methyl ester + NADPH + H+ <=> 3-Hydroxypimeloyl-[acp] methyl ester + NADP+ (R10120, EC 1.1.1.100). Catalysed by 3-oxoacyl-[acyl-carrier protein] reductase: C4901_00600, fabG.
(8) 3-Hydroxypimeloyl-[acp] methyl ester => Enoylpimeloyl-[acp] methyl ester. 3-Hydroxypimeloyl-[acp] methyl ester <=> Enoylpimeloyl-[acp] methyl ester + H2O (R10121, EC 4.2.1.59). Catalysed by 3-hydroxyacyl-[acyl-carrier-protein] dehydratase: fabZ.
(9) Enoylpimeloyl-[acp] methyl ester => Pimeloyl-[acyl-carrier protein] methyl ester. Enoylpimeloyl-[acp] methyl ester + NADPH + H+ <=> Pimeloyl-[acyl-carrier protein] methyl ester + NADP+ (R10122, EC 1.3.1.10). Catalysed by enoyl-[acyl-carrier protein] reductase I: C4901_05820.
(10) Pimeloyl-[acyl-carrier protein] methyl ester => Pimeloyl-[acyl-carrier protein]. Pimeloyl-[acyl-carrier protein] methyl ester + H2O <=> Pimeloyl-[acyl-carrier protein] + Methanol (R09725, EC 3.1.1.85). Catalysed by pimeloyl-[acyl-carrier protein] methyl ester esterase: C4901_01810.

[Reaction sequence 3]
(1) L-Glutamyl-tRNA(Glu) => (S)-4-Amino-5-oxopentanoate. Reaction R04109 (C4901_02390), as in step 2 of reaction sequence 1.
(2) (S)-4-Amino-5-oxopentanoate => 5-Aminolevulinate. Reaction R02272 (hemL), as in step 3 of reaction sequence 1.
(3) 5-Aminolevulinate => Porphobilinogen. Reaction R00036 (C4901_01020), as in step 4 of reaction sequence 1.
(4) Porphobilinogen => Hydroxymethylbilane. Reaction R00084 (C4901_02170), as in step 5 of reaction sequence 1.
(5) Hydroxymethylbilane => Uroporphyrinogen III. Reaction R03165 (C4901_02165), as in step 6 of reaction sequence 1.
(6) Uroporphyrinogen III => Precorrin 2. 2 S-Adenosyl-L-methionine + Uroporphyrinogen III <=> 2 S-Adenosyl-L-homocysteine + Precorrin 2 (R03194, EC 2.1.1.107). Catalysed by uroporphyrin-III C-methyltransferase / precorrin-2 dehydrogenase / sirohydrochlorin ferrochelatase: cobA (C4901_06900); uroporphyrin-III C-methyltransferase: cobA (C4901_05870); uroporphyrin-III C-methyltransferase: C4901_02160.
(7) Precorrin 2 => Sirohydrochlorin. Precorrin 2 + NAD+ <=> Sirohydrochlorin + NADH + H+ (R03947, EC 1.3.1.76). Catalysed by uroporphyrin-III C-methyltransferase / precorrin-2 dehydrogenase / sirohydrochlorin ferrochelatase: cobA.
(8) Sirohydrochlorin => Siroheme. Siroheme + 2 H+ <=> Fe2+ + Sirohydrochlorin (R02864, EC 4.99.1.4). Catalysed by uroporphyrin-III C-methyltransferase / precorrin-2 dehydrogenase / sirohydrochlorin ferrochelatase: cobA.

[Reaction sequence 4 (genes listed for only part of it)]
(1) GTP => Formamidopyrimidine nucleoside triphosphate. GTP + H2O <=> Formamidopyrimidine nucleoside triphosphate (R00428, EC 3.5.4.16). Catalysed by GTP cyclohydrolase IB: C4901_04300.
(2) Formamidopyrimidine nucleoside triphosphate => 2,5-Diaminopyrimidine nucleoside triphosphate. Formamidopyrimidine nucleoside triphosphate + H2O <=> 2,5-Diaminopyrimidine nucleoside triphosphate + Formate (R05046, EC 3.5.4.16). Catalysed by GTP cyclohydrolase IB: C4901_04300.
(3) 2,5-Diaminopyrimidine nucleoside triphosphate <=> 2,5-Diamino-6-(5'-triphosphoryl-3',4'-trihydroxy-2'-oxopentyl)-amino-4-oxopyrimidine (R05048, EC 3.5.4.16). Catalysed by GTP cyclohydrolase IB: C4901_04300.
(4) 2,5-Diamino-6-(5'-triphosphoryl-3',4'-trihydroxy-2'-oxopentyl)-amino-4-oxopyrimidine => 7,8-Dihydroneopterin 3'-triphosphate. 7,8-Dihydroneopterin 3'-triphosphate + H2O <=> 2,5-Diamino-6-(5'-triphosphoryl-3',4'-trihydroxy-2'-oxopentyl)-amino-4-oxopyrimidine (R04639, EC 3.5.4.16). Catalysed by GTP cyclohydrolase IB: C4901_04300.
(5) 7,8-Dihydroneopterin 3'-triphosphate => Dihydroneopterin phosphate. 7,8-Dihydroneopterin 3'-triphosphate + H2O <=> Dihydroneopterin phosphate + Diphosphate (R04638, EC 3.6.1.67). Catalysed by dihydroneopterin triphosphate diphosphatase: C4901_13835.
(6) Dihydroneopterin phosphate => 7,8-Dihydroneopterin. Reaction R04621. No gene is listed for this step.
(7) 7,8-Dihydroneopterin => 6-(Hydroxymethyl)-7,8-dihydropterin. 7,8-Dihydroneopterin <=> Glycolaldehyde + 6-(Hydroxymethyl)-7,8-dihydropterin (R03504, EC 4.1.2.25). Catalysed by 7,8-dihydroneopterin aldolase/epimerase/oxygenase: folB (C4901_15790).
(8) 6-(Hydroxymethyl)-7,8-dihydropterin => 6-Hydroxymethyl-7,8-dihydropterin diphosphate. ATP + 6-(Hydroxymethyl)-7,8-dihydropterin <=> AMP + 6-Hydroxymethyl-7,8-dihydropterin diphosphate (R03503, EC 2.7.6.3). Catalysed by 2-amino-4-hydroxy-6-hydroxymethyldihydropteridine diphosphokinase: folK (C4901_11735).
(9) From the product of step 7: 6-(Hydroxymethyl)-7,8-dihydropterin => Dihydropteroate. 6-(Hydroxymethyl)-7,8-dihydropterin + 4-Aminobenzoate <=> Dihydropteroate + H2O (R03066, EC 2.5.1.15). Catalysed by dihydropteroate synthase: folP (C4901_04530).
(10) From the product of step 8: 6-Hydroxymethyl-7,8-dihydropterin diphosphate => Dihydropteroate. 6-Hydroxymethyl-7,8-dihydropterin diphosphate + 4-Aminobenzoate <=> Diphosphate + Dihydropteroate (R03067, EC 2.5.1.15). Catalysed by dihydropteroate synthase: folP.
(11) Dihydropteroate => Dihydrofolate. ATP + Dihydropteroate + L-Glutamate <=> ADP + Orthophosphate + Dihydrofolate (R02237, EC 6.3.2.12, 6.3.2.17). Catalysed by dihydrofolate synthase / folylpolyglutamate synthase: C4901_12795.
(12) Dihydrofolate <=> Tetrahydrofolate. Tetrahydrofolate + NAD+ <=> Dihydrofolate + NADH + H+ (R00936, EC 1.5.1.3). Catalysed by dihydrofolate reductase: C4901_08465. Alternatively: Tetrahydrofolate + NADP+ <=> Dihydrofolate + NADPH + H+ (R00939, EC 1.5.1.3). Catalysed by dihydrofolate reductase: C4901_08465.

[Reaction sequence 5]
(1) L-Aspartate => Iminoaspartate. L-Aspartate + Oxygen <=> Iminoaspartate + Hydrogen peroxide (R00481, EC 1.4.3.16). Catalysed by L-aspartate oxidase: C4901_07060.
(2) Iminoaspartate => Quinolinate. Quinolinate + 2 H2O + Orthophosphate <=> Iminoaspartate + Glycerone phosphate (R04292, EC 2.5.1.72). Catalysed by quinolinate synthase: C4901_02655.
(3) Quinolinate => Nicotinate D-ribonucleotide. Nicotinate D-ribonucleotide + Diphosphate + CO2 <=> Quinolinate + 5-Phospho-alpha-D-ribose 1-diphosphate (R03348, EC 2.4.2.19). Catalysed by nicotinate-nucleotide pyrophosphorylase (carboxylating): nadC (C4901_08380).
(4) Nicotinate D-ribonucleotide => Deamino-NAD+. ATP + Nicotinate D-ribonucleotide <=> Diphosphate + Deamino-NAD+ (R03005, EC 2.7.7.18). Catalysed by nicotinate-nucleotide adenylyltransferase: C4901_02850.
(5) Deamino-NAD+ => NAD+. ATP + Deamino-NAD+ + Ammonia <=> AMP + Diphosphate + NAD+ (R00189, EC 6.3.1.5). Catalysed by NAD+ synthase: nadE (C4901_11820). Alternatively: ATP + Deamino-NAD+ + L-Glutamine + H2O <=> AMP + Diphosphate + NAD+ + L-Glutamate (R00257, EC 6.3.5.1). Catalysed by NAD+ synthase (glutamine-hydrolysing): C4901_08355.

[Reaction sequence 6]
(1) UMP <=> UDP. ATP + UMP <=> ADP + UDP (R00158, EC 2.7.4.22). Catalysed by uridylate kinase: C4901_10425.
(2) UDP <=> UTP. ATP + UDP <=> ADP + UTP (R00156, EC 2.7.4.6). Catalysed by nucleoside-diphosphate kinase: C4901_10825.
(3) UTP => CTP. ATP + UTP + Ammonia <=> ADP + Orthophosphate + CTP (R00571, EC 6.3.4.2). Catalysed by CTP synthase: pyrG (C4901_10350). Alternatively: ATP + UTP + L-Glutamine + H2O <=> ADP + Orthophosphate + CTP + L-Glutamate (R00573, EC 6.3.4.2). Catalysed by CTP synthase: pyrG.
(4) CTP <=> CDP. ATP + CDP <=> ADP + CTP (R00570, EC 2.7.4.6). Catalysed by nucleoside-diphosphate kinase: C4901_10825.

[Reaction sequence 7]
(1) Pantothenate => D-4'-Phosphopantothenate. ATP + Pantothenate <=> ADP + D-4'-Phosphopantothenate (R03018, EC 2.7.1.33). Catalysed by type III pantothenate kinase: C4901_14250.
(2) D-4'-Phosphopantothenate => (R)-4'-Phosphopantothenoyl-L-cysteine. CTP + D-4'-Phosphopantothenate + L-Cysteine <=> CMP + Diphosphate + (R)-4'-Phosphopantothenoyl-L-cysteine (R04231, EC 6.3.2.5). Catalysed by phosphopantothenoylcysteine decarboxylase / phosphopantothenate---cysteine ligase: coaBC (C4901_04015).
(3) (R)-4'-Phosphopantothenoyl-L-cysteine => Pantetheine 4'-phosphate. (R)-4'-Phosphopantothenoyl-L-cysteine <=> Pantetheine 4'-phosphate + CO2 (R03269, EC 4.1.1.36). Catalysed by phosphopantothenoylcysteine decarboxylase / phosphopantothenate---cysteine ligase: coaBC.
(4) Pantetheine 4'-phosphate => Dephospho-CoA. ATP + Pantetheine 4'-phosphate <=> Diphosphate + Dephospho-CoA (R03035, EC 2.7.7.3). Catalysed by pantetheine-phosphate adenylyltransferase: C4901_01910.
(5) Dephospho-CoA => CoA. ATP + Dephospho-CoA <=> ADP + CoA (R00130, EC 2.7.1.24). Catalysed by dephospho-CoA kinase: C4901_03585.

[Reaction sequence 8]
(1) Pimeloyl-[acyl-carrier protein] => 8-Amino-7-oxononanoate. Pimeloyl-[acyl-carrier protein] + L-Alanine <=> 8-Amino-7-oxononanoate + Acyl-carrier protein + CO2 (R10124, EC 2.3.1.47). Catalysed by 8-amino-7-oxononanoate synthase: bioF (C4901_01805).
(2) New starting compound: Pimeloyl-CoA => 8-Amino-7-oxononanoate. Pimeloyl-CoA + L-Alanine <=> 8-Amino-7-oxononanoate + CoA + CO2 (R03210, EC 2.3.1.47). Catalysed by 8-amino-7-oxononanoate synthase: bioF.
(3) 8-Amino-7-oxononanoate => 7,8-Diaminononanoate. S-Adenosyl-L-methionine + 8-Amino-7-oxononanoate <=> S-Adenosyl-4-methylthio-2-oxobutanoate + 7,8-Diaminononanoate (R03231, EC 2.6.1.62). Catalysed by adenosylmethionine---8-amino-7-oxononanoate aminotransferase: C4901_14950.
(4) 7,8-Diaminononanoate => Dethiobiotin. ATP + 7,8-Diaminononanoate + CO2 <=> ADP + Orthophosphate + Dethiobiotin (R03182, EC 6.3.3.3). Catalysed by dethiobiotin synthetase: bioD (C4901_12315), bioD (C4901_14945).
(5) Dethiobiotin => Biotin. Dethiobiotin + Sulfur donor + 2 S-Adenosyl-L-methionine + 2 e- + 2 H+ <=> Biotin + 2 L-Methionine + 2 5'-Deoxyadenosine (R01078, EC 2.8.1.6). Catalysed by biotin synthase: bioB (C4901_01100).

[Reaction sequence 9]
(1) GTP => (8S)-3',8-Cyclo-7,8-dihydroguanosine 5'-triphosphate. GTP + S-Adenosyl-L-methionine + Reduced acceptor <=> (8S)-3',8-Cyclo-7,8-dihydroguanosine 5'-triphosphate + 5'-Deoxyadenosine + L-Methionine + Acceptor (R09394, EC 4.1.99.22). Catalysed by GTP 3',8-cyclase: moaA (C4901_09700), moaA (C4901_15075).
(2) (8S)-3',8-Cyclo-7,8-dihydroguanosine 5'-triphosphate => Precursor Z. (8S)-3',8-Cyclo-7,8-dihydroguanosine 5'-triphosphate + H2O <=> Precursor Z + Diphosphate (R11372, EC 4.6.1.17). Catalysed by cyclic pyranopterin monophosphate synthase: moaC (C4901_09695).
(3) Precursor Z => Molybdopterin. Precursor Z + 2 Thiocarboxy-[sulfur-carrier protein] <=> Molybdopterin + 2 Sulfur-carrier protein (R09395, EC 2.8.1.12). Catalysed by molybdopterin synthase catalytic subunit: C4901_09710.
(4) Molybdopterin => Adenylated molybdopterin. ATP + Molybdopterin <=> Diphosphate + Adenylated molybdopterin (R09726, EC 2.7.7.75). Catalysed by molybdopterin adenylyltransferase: moaB (C4901_16540).
(5) Adenylated molybdopterin => Molybdoenzyme molybdenum cofactor. Adenylated molybdopterin + Molybdate <=> Molybdoenzyme molybdenum cofactor + AMP + H2O (R09735, EC 2.10.1.1). Catalysed by molybdopterin molybdotransferase: C4901_16545.

[Reaction sequence 10]
(1) IMP => N6-(1,2-Dicarboxyethyl)-AMP. GTP + IMP + L-Aspartate <=> GDP + Orthophosphate + N6-(1,2-Dicarboxyethyl)-AMP (R01135, EC 6.3.4.4). Catalysed by adenylosuccinate synthase: C4901_08680.
(2) N6-(1,2-Dicarboxyethyl)-AMP => AMP. N6-(1,2-Dicarboxyethyl)-AMP <=> Fumarate + AMP (R01083, EC 4.3.2.2). Catalysed by adenylosuccinate lyase: C4901_08245.
(3) AMP => ADP. ATP + AMP <=> 2 ADP (R00127, EC 2.7.4.3). Catalysed by adenylate kinase: C4901_01025.
(4) ADP => ATP. ATP + NDP <=> ADP + Nucleoside triphosphate (R00331, EC 2.7.4.6). Catalysed by nucleoside-diphosphate kinase: C4901_10825.

[Reaction sequence 11]
(1) Octanoyl-[acp] => [Lipoyl-carrier protein E2]-N6-octanoyl-L-lysine. Octanoyl-[acp] + Lipoyl-carrier protein E2 <=> [Lipoyl-carrier protein E2]-N6-octanoyl-L-lysine + Acyl-carrier protein (R12427, EC 2.3.1.181). Catalysed by lipoyl(octanoyl) transferase: C4901_01385.
(2) [Lipoyl-carrier protein E2]-N6-octanoyl-L-lysine => Enzyme N6-(dihydrolipoyl)lysine. [Lipoyl-carrier protein E2]-N6-octanoyl-L-lysine + [Fe-S] cluster scaffold protein carrying a [4Fe-4S]2+ cluster + 2 S-Adenosyl-L-methionine + 2 Reduced [2Fe-2S] ferredoxin + 8 H+ <=> Enzyme N6-(dihydrolipoyl)lysine + [Fe-S] cluster scaffold protein + 2 Hydrogen sulfide + 4 Fe2+ + 2 L-Methionine + 2 5'-Deoxyadenosine + 2 Oxidized [2Fe-2S] ferredoxin (R12423, EC 2.8.1.8). Catalysed by lipoyl synthase: lipA (C4901_01380).
(3) From the substrate of step 1: Octanoyl-[acp] => [Glycine cleavage system H]-N6-octanoyl-L-lysine. Octanoyl-[acp] + Glycine cleavage system H <=> [Glycine cleavage system H]-N6-octanoyl-L-lysine + Acyl-carrier protein (R12428, EC 2.3.1.181). Catalysed by lipoyl(octanoyl) transferase: C4901_01385.
(4) [Glycine cleavage system H]-N6-octanoyl-L-lysine => Dihydrolipoylprotein. [Glycine cleavage system H]-N6-octanoyl-L-lysine + [Fe-S] cluster scaffold protein carrying a [4Fe-4S]2+ cluster + 2 S-Adenosyl-L-methionine + 2 Reduced [2Fe-2S] ferredoxin + 8 H+ <=> Dihydrolipoylprotein + [Fe-S] cluster scaffold protein + 2 Hydrogen sulfide + 4 Fe2+ + 2 L-Methionine + 2 5'-Deoxyadenosine + 2 Oxidized [2Fe-2S] ferredoxin (R12424, EC 2.8.1.8). Catalysed by lipoyl synthase: lipA.

[Reaction sequence 12]
(1) L-Glutamate => gamma-L-Glutamyl-L-cysteine. ATP + L-Glutamate + L-Cysteine <=> ADP + Orthophosphate + gamma-L-Glutamyl-L-cysteine (R00894, EC 6.3.2.2). Catalysed by glutamate---cysteine ligase: gshA (C4901_14540).
(2) gamma-L-Glutamyl-L-cysteine => Glutathione. ATP + gamma-L-Glutamyl-L-cysteine + Glycine <=> ADP + Orthophosphate + Glutathione (R00497, EC 6.3.2.3). Catalysed by glutathione synthase: C4901_14545.

[Reaction sequence 13]
(1) Chorismate <=> 4-Hydroxybenzoate. 4-Hydroxybenzoate + Pyruvate <=> Chorismate (R01302, EC 4.1.3.40). Catalysed by chorismate lyase / 3-hydroxybenzoate synthase: C4901_07725.
(2) 4-Hydroxybenzoate + all-trans-Polyprenyl diphosphate => 4-Hydroxy-3-polyprenylbenzoate. all-trans-Polyprenyl diphosphate + 4-Hydroxybenzoate <=> 4-Hydroxy-3-polyprenylbenzoate + Diphosphate (R05000, EC 2.5.1.39). Catalysed by 4-hydroxybenzoate polyprenyltransferase: ubiA (C4901_16025).
(3) 4-Hydroxy-3-polyprenylbenzoate => 2-Polyprenylphenol. 2-Polyprenylphenol + CO2 <=> 4-Hydroxy-3-polyprenylbenzoate (R04985, EC 4.1.1.98). Catalysed by 4-hydroxy-3-polyprenylbenzoate decarboxylase: C4901_01330.
(4) 2-Polyprenylphenol => 2-Polyprenyl-6-hydroxyphenol. 2-Polyprenylphenol + NADPH + H+ + Oxygen <=> 2-Polyprenyl-6-hydroxyphenol + NADP+ + H2O (R08768, EC 1.14.13.240). Catalysed by 2-polyprenylphenol 6-hydroxylase: C4901_01635.
(5) 2-Polyprenyl-6-hydroxyphenol => 2-Polyprenyl-6-methoxyphenol. 2-Polyprenyl-6-hydroxyphenol + S-Adenosyl-L-methionine <=> 2-Polyprenyl-6-methoxyphenol + S-Adenosyl-L-homocysteine (R08769, EC 2.1.1.222). Catalysed by 2-polyprenyl-6-hydroxyphenyl methylase / 3-demethylubiquinone-9 3-methyltransferase: C4901_04735.
(6) 2-Polyprenyl-6-methoxyphenol => 2-Methoxy-6-all-trans-polyprenyl-1,4-benzoquinol. 2-Polyprenyl-6-methoxyphenol + Oxygen <=> 2-Methoxy-6-all-trans-polyprenyl-1,4-benzoquinol + H2O (R12658, EC 1.14.13.-). Catalysed by 2-octaprenyl-6-methoxyphenol hydroxylase: C4901_01640.
(7) 2-Methoxy-6-all-trans-polyprenyl-1,4-benzoquinol => 5-Methoxy-2-methyl-3-(all-trans-polyprenyl)benzene-1,4-diol. S-Adenosyl-L-methionine + 2-Methoxy-6-all-trans-polyprenyl-1,4-benzoquinol <=> S-Adenosyl-L-homocysteine + 5-Methoxy-2-methyl-3-(all-trans-polyprenyl)benzene-1,4-diol (R09737, EC 2.1.1.201). Catalysed by demethylmenaquinone methyltransferase / 2-methoxy-6-polyprenyl-1,4-benzoquinol methylase: C4901_00910.

The pathway described above: Biosynthesis of cofactors - Acidiferrobacter sp. SPIII_3
KEGG pathway acii01240
Class: Pathway map
